One subsystem of ModelinRefCondition_eig3p (SystemsBioinformatics/cbmpy), a genome-scale metabolic model of an organism or community that the file does not name: 5 reactions.
The model file names no subsystems; reactions are grouped by the subsystem or pathway that their identifiers have in BiGG, VMH, KEGG or MetaCyc, so a group may be only a fragment of its pathway.

reaction | equation | compartment | EC | gene rule | PMID
UDP-N-acetylglucosamine acyltransferase | (R)-3-Hydroxytetradecanoyl-[acyl-carrier protein] + UDP-N-acetyl-D-glucosamine <-> acyl carrier protein + UDP-3-O-(3-hydroxytetradecanoyl)-N-acetylglucosamine | cytosol | 2.3.1.129 | - | -
UDP-3-O-acetylglucosamine deacetylase | H2O + UDP-3-O-(3-hydroxytetradecanoyl)-N-acetylglucosamine -> Acetate + UDP-3-O-(3-hydroxytetradecanoyl)-D-glucosamine | cytosol | 3.5.1.108 | - | -
UDP-3-O-(3-hydroxymyristoyl)glucosamine acyltransferase | (R)-3-Hydroxytetradecanoyl-[acyl-carrier protein] + UDP-3-O-(3-hydroxytetradecanoyl)-D-glucosamine -> H+ + acyl carrier protein + UDP-2,3-bis(3-hydroxytetradecanoyl)glucosamine | cytosol | 2.3.1.191 | - | -
UDP-sugar hydrolase | H2O + UDP-2,3-bis(3-hydroxytetradecanoyl)glucosamine -> 2 H+ + 2,3-Bis(3-hydroxytetradecanoyl)-beta-D-glucosaminyl 1-phosphate + UMP | cytosol | 3.6.1.54 | - | -
Lipid A disaccaride synthase | 2,3-Bis(3-hydroxytetradecanoyl)-beta-D-glucosaminyl 1-phosphate + UDP-2,3-bis(3-hydroxytetradecanoyl)glucosamine -> H+ + UDP + Lipid A Disaccharide | cytosol | 2.4.1.182 | - | -

Subsystem: Lipopolysaccharide Biosynthesis / Recycling